Exchange/demand reaction in Enterococcus faecalis HIP11704
Subsystem of AGORA2 Enterococcus faecalis HIP11704, a genome-scale metabolic model of Enterococcus faecalis HIP11704, version 2.01. It holds 192 reactions and 137 genes.

reaction | equation | compartment | EC | gene rule | PMID
Demand for ATP, Cytosolic | ATP + Water -> ADP + proton + hydrogenphosphate | cytosol | - | - | -
DNA replication | -> DNA replication | cytosol | - | (EFHG_RS13715 or WP_002370593.1) and EFHG_RS15930 and (WP_002357484.1 or EFHG_RS18875) and EFHG_RS08370 and (EFHG_RS20290 or EFHG_RS06265 or EFHG_RS15225) and EFHG_RS13105 and unknown gene and (WP_002370354.1 or EFHG_RS13725 or EFHG_RS10655 or EFHG_RS07070 or EFHG_RS16380 or EFHG_RS10785 or WP_002364599.1 or WP_002370859.1) and EFHG_RS19390 and EFHG_RS08520 and (EFHG_RS13710 or WP_002359210.1) and (WP_002370352.1 or EFHG_RS19475 or WP_002357644.1) and unknown gene and (WP_002356013.1 or EFHG_RS13690) and EFHG_RS11815 and EFHG_RS13195 and EFHG_RS06380 and EFHG_RS15925 and EFHG_RS19030 and EFHG_RS19035 and EFHG_RS13695 and EFHG_RS19335 and (WP_002357626.1 or EFHG_RS19395) | -
Protein biosynthesis | -> Protein biosynthesis | cytosol | - | EFHG_RS11630 and EFHG_RS15010 and EFHG_RS20795 and EFHG_RS13300 and (EFHG_RS16615 or EFHG_RS18440) and EFHG_RS08940 and EFHG_RS13885 and EFHG_RS15905 and EFHG_RS07710 and EFHG_RS15080 and EFHG_RS12890 and EFHG_RS14465 and (EFHG_RS11300 or EFHG_RS12715) and EFHG_RS14385 and EFHG_RS15550 and EFHG_RS14475 and EFHG_RS21065 and EFHG_RS21070 and EFHG_RS14495 and EFHG_RS08260 and EFHG_RS12880 and unknown gene and EFHG_RS14765 and EFHG_RS11670 and EFHG_RS14490 and EFHG_RS13895 and EFHG_RS14775 and EFHG_RS14430 and EFHG_RS14415 and (WP_002403385.1 or EFHG_RS14690) and EFHG_RS13685 and EFHG_RS14480 and EFHG_RS13740 and EFHG_RS14445 and EFHG_RS15085 and EFHG_RS14440 and (EFHG_RS16735 or EFHG_RS14485 or EFHG_RS08860) and EFHG_RS08935 and EFHG_RS11625 and EFHG_RS14455 and EFHG_RS14505 and EFHG_RS14435 and EFHG_RS17460 and EFHG_RS17465 and (EFHG_RS12950 or EFHG_RS13290 or EFHG_RS08865 or EFHG_RS16720) and EFHG_RS11595 and EFHG_RS14460 and EFHG_RS08235 and EFHG_RS14450 and EFHG_RS14535 and EFHG_RS14510 and EFHG_RS17790 and (EFHG_RS14115 or EFHG_RS13485) and EFHG_RS06595 and (EFHG_RS06360 or EFHG_RS16730 or EFHG_RS16970) and (WP_002365369.1 or EFHG_RS08510) and EFHG_RS14545 and EFHG_RS14425 and EFHG_RS14470 and EFHG_RS11500 and EFHG_RS14420 and EFHG_RS18655 and EFHG_RS14555 and EFHG_RS14515 and EFHG_RS14540 and EFHG_RS11920 and EFHG_RS14500 and EFHG_RS12885 and EFHG_RS14715 and EFHG_RS13730 and EFHG_RS15915 and EFHG_RS19840 and EFHG_RS11800 and EFHG_RS08475 and EFHG_RS14390 and EFHG_RS15910 and EFHG_RS13720 | -
RNA transcription | -> RNA transcription | cytosol | - | EFHG_RS20690 and EFHG_RS19300 and EFHG_RS14550 and EFHG_RS08375 and (EFHG_RS13680 or WP_002356011.1) and unknown gene and EFHG_RS08965 and EFHG_RS20335 and EFHG_RS17785 and unknown gene and EFHG_RS08970 and EFHG_RS20695 and EFHG_RS19470 | -
Boundary reactions, cytosol, leaves the system: 2-(Hydroxymethyl)phenol; 4-Hydroxy-benzyl alcohol; 5-deoxyribose; 5-Methylthio-D-ribose; S-Adenosyl-4-methylthio-2-oxobutanoate; glycolaldehyde; Hydroquinone; Sodium; teichuronic acid (GlcA + GalNac, 45 repeating unit).
Boundary reactions, cytosol, both ways: 4,5-dihydroxy-2,3-pentanedione; Produced biomass; Peptidoglycan polymer (n-1 subunits).
Boundary reactions, extracellular space, both ways: 1,5-Diaminopentane; 2-Oxobutanoate; L-dopa; 4-Aminobenzoate; 4-Amino-5-hydroxymethyl-2-methylpyrimidine; 5-Fluorouracil; 5-Methyltetrahydrofolate; 7-Aminoclonazepam; chenodeoxycholate; Acetate; Acetaldehyde; N-acetyl-D-glucosamine; (R)-Acetoin; Adenine; Adenosine; Adenosylcobalamin; L-alanine; L-alanyl-L-aspartate; L-alanyl-L-glutamine; L-alanyl-L-glutamate; L-alanylglycine; L-alanyl-L-histidine; L-alanyl-L-leucine; L-alanyl-L-threonine; Allantoin; 7-Amino Nitrozepam; L-arabinose; Arbutin; L-arginine; Arsenobetaine; L-asparagine; L-aspartate; (R)-3-hydroxybutyrate; Biotin; calcium(2+); Cob(I)alamin; Cob(II)alamin; Cadmium; cellobiose; L-cysteinylglycine; Chloramphenicol; Choline; Cholate; Choline sulfate; Citrate; Chloride; Carbon dioxide; Co2+; L-Carnitine; cytosine; crotonobetaine; Cu2+; L-cysteine; Clonazepam; deoxycholic acid; Gemcitabine; 2,2-Difluorodeoxyuridine; glycochenodeoxycholate; Dopamine; 2-deoxy-D-ribose; Ethanolamine; Ethanol; 5-Fluorocytosine; Fe2+; Fe3+; Ferrichrome; Folate; Formate; D-Fructose; D-Galactose; galactitol; D-Glucosamine; gamma-butyrobetaine; glycocholate; D-glucose; D-gluconate; L-glutamine; L-glutamate; Glycine; Glycyl-L-asparagine; Glycyl-L-aspartate; glycine betaine; Glycerol; Gly-Cys; Glycyl-L-glutamine; Glycyl-L-glutamate; Glycylleucine; Glycyl-L-methionine; Glycylphenylalanine; Glycylproline; Glycyl-L-tyrosine; Guanine; proton; Water; Hydrogen sulfide; Hg2+; L-histidine; Hypoxanthine; L-isoleucine; potassium; Kestose (2 fru, 1 glc inulin-type fructo-oligosaccharide); Kestopentaose (4 fru, 1 glc inulin-type fructo-oligosaccharide); Kestotetraose (3 fru, 1 glc inulin-type fructo-oligosaccharide); D-lactate; L-lactate; Lactulose; Lactose; L-leucine; L-lysine; L-malate; Maltose; Maltohexaose; maltotriose; D-Mannose; D-Methionine; L-methionine; L-methionyl-L-alanine; L-methionine-R-sulfoxide; L-Methionine Sulfoxide; magnesium; Mn2+; D-Mannitol; Menaquinone 7; Menaquinone 8; Sodium; Nicotinate; Nitrosochloramphenicol; Ammonium; NMN; Nitrite; Nitrate; Nitrazepam, Benzalin, Neozepam; O2; Ornithine; Lead; L-phenylalanine; Protoheme; hydrogenphosphate; Pimelate; (R)-Pantothenate; Diphosphate; L-proline; Putrescine; Pyridoxamine; Pyridoxal; Pyridoxine; Pyruvate; Ubiquinone-8; R406; R788 (Fostamatinib).
Boundary reactions, extracellular space, both ways: D-ribose; Riboflavin; Salicin; D-glucitol; L-serine; sulfate; Spermidine; Succinate; Sucrose; Taurine; taurocholate; taurochenodeoxycholate; Taurodeoxycholic acid; 5,6,7,8-Tetrahydrofolate; Thiamin; L-threonine; trimethylamine; Trimethylamine N-oxide; Trehalose; L-tryptophan; Tyramine; L-tyrosine; uracil; L-valine; Xanthine; Zinc.

Genes: EFHG_RS13715, WP_002370593.1, EFHG_RS15930, WP_002357484.1, EFHG_RS18875, EFHG_RS08370, EFHG_RS20290, EFHG_RS06265, EFHG_RS15225, EFHG_RS13105, WP_002370354.1, EFHG_RS13725, EFHG_RS10655, EFHG_RS07070, EFHG_RS16380, EFHG_RS10785, WP_002364599.1, WP_002370859.1, EFHG_RS19390, EFHG_RS08520, EFHG_RS13710, WP_002359210.1, WP_002370352.1, EFHG_RS19475, WP_002357644.1, WP_002356013.1, EFHG_RS13690, EFHG_RS11815, EFHG_RS13195, EFHG_RS06380, EFHG_RS15925, EFHG_RS19030, EFHG_RS19035, EFHG_RS13695, EFHG_RS19335, WP_002357626.1, EFHG_RS19395, EFHG_RS11630, EFHG_RS15010, EFHG_RS20795, EFHG_RS13300, EFHG_RS16615, EFHG_RS18440, EFHG_RS08940, EFHG_RS13885, EFHG_RS15905, EFHG_RS07710, EFHG_RS15080, EFHG_RS12890, EFHG_RS14465, EFHG_RS11300, EFHG_RS12715, EFHG_RS14385, EFHG_RS15550, EFHG_RS14475, EFHG_RS21065, EFHG_RS21070, EFHG_RS14495, EFHG_RS08260, EFHG_RS12880, EFHG_RS14765, EFHG_RS11670, EFHG_RS14490, EFHG_RS13895, EFHG_RS14775, EFHG_RS14430, EFHG_RS14415, WP_002403385.1, EFHG_RS14690, EFHG_RS13685, EFHG_RS14480, EFHG_RS13740, EFHG_RS14445, EFHG_RS15085, EFHG_RS14440, EFHG_RS16735, EFHG_RS14485, EFHG_RS08860, EFHG_RS08935, EFHG_RS11625, EFHG_RS14455, EFHG_RS14505, EFHG_RS14435, EFHG_RS17460, EFHG_RS17465, EFHG_RS12950, EFHG_RS13290, EFHG_RS08865, EFHG_RS16720, EFHG_RS11595, EFHG_RS14460, EFHG_RS08235, EFHG_RS14450, EFHG_RS14535, EFHG_RS14510, EFHG_RS17790, EFHG_RS14115, EFHG_RS13485, EFHG_RS06595, EFHG_RS06360, EFHG_RS16730, EFHG_RS16970, WP_002365369.1, EFHG_RS08510, EFHG_RS14545, EFHG_RS14425, EFHG_RS14470, EFHG_RS11500, EFHG_RS14420, EFHG_RS18655, EFHG_RS14555, EFHG_RS14515, EFHG_RS14540, EFHG_RS11920, EFHG_RS14500, EFHG_RS12885, EFHG_RS14715, EFHG_RS13730, EFHG_RS15915, EFHG_RS19840, EFHG_RS11800, EFHG_RS08475, EFHG_RS14390, EFHG_RS15910, EFHG_RS13720, EFHG_RS20690, EFHG_RS19300, EFHG_RS14550, EFHG_RS08375, EFHG_RS13680, WP_002356011.1, EFHG_RS08965, EFHG_RS20335, EFHG_RS17785, EFHG_RS08970, EFHG_RS20695, EFHG_RS19470